Carnitine shuttle in an organism or community that the file does not name
Subsystem of Skeletal Muscle ['T1(81414)'] (ACabbia/tissueModels-distance), a genome-scale metabolic model of an organism or community that the file does not name. It holds 80 reactions and 6 genes.
The model file names no subsystems; reactions are grouped by the subsystem or pathway that their identifiers have in BiGG, VMH, KEGG or MetaCyc, so a group may be only a fragment of its pathway.

reaction | equation | compartment | EC | gene rule | PMID
CSNAT3x: carnitine O-aceyltransferase, peroxisomal | (R)-carnitine + propionyl-CoA(4-) <-> coenzyme A(4-) + O-propanoylcarnitine | peroxisome | - | HGNC:2342 | -
PCRNtc: transport into the cytosol from peroxisome (carnitine) | O-propanoylcarnitine [peroxisome] -> O-propanoylcarnitine [cytoplasm] | several | - | - | -
PCRNtm: transport into the mitochondria from cytosol (carnitine) | O-propanoylcarnitine [cytoplasm] -> O-propanoylcarnitine [mitochondrion] | several | - | HGNC:1421 | -
CSNAT2m: carnitine O-aceyltransferase, mitochondrial | coenzyme A(4-) + O-propanoylcarnitine <-> (R)-carnitine + propionyl-CoA(4-) | mitochondrion | - | HGNC:2342 | -
DMHPTCRNCPT2: 2,6 dimethylheptanoly CoA carnitine transferase | coenzyme A(4-) + 2,6 dimethylheptanoyl carnitine <-> (R)-carnitine + 2,6-dimethylheptanoyl-CoA(4-) | mitochondrion | - | - | -
ARACHCRNt: carnitine/acylcarnitine translocase | arachidyl carnitine [cytoplasm] + (R)-carnitine [mitochondrion] -> arachidyl carnitine [mitochondrion] + (R)-carnitine [cytoplasm] | several | - | HGNC:1421 | -
ARACHCPT2: carnitine acyltransferase II | arachidyl carnitine + coenzyme A(4-) -> icosanoyl-CoA + (R)-carnitine | mitochondrion | - | HGNC:2330 | -
C160CRNt: carnitine/acylcarnitine translocase | (R)-carnitine [mitochondrion] + O-palmitoyl-L-carnitine [cytoplasm] -> (R)-carnitine [cytoplasm] + O-palmitoyl-L-carnitine [mitochondrion] | several | - | HGNC:1421 | -
ADRNCPT1: carnitine O-palmitoyltransferase | (7Z,10Z,13Z,16Z)-docosatetraenoyl-CoA(4-) + (R)-carnitine -> Adrenyl carnitine + coenzyme A(4-) | cytoplasm | - | HGNC:18540 or HGNC:2328 or HGNC:2329 | -
ADRNCRNt: transport into the mitochondria (carnitine) | Adrenyl carnitine [cytoplasm] -> Adrenyl carnitine [mitochondrion] | several | - | HGNC:1421 | -
ADRNCPT2: carnitine transferase | Adrenyl carnitine + coenzyme A(4-) -> (7Z,10Z,13Z,16Z)-docosatetraenoyl-CoA(4-) + (R)-carnitine | mitochondrion | - | HGNC:2330 | -
C180CRNt: carnitine/acylcarnitine translocase | (R)-carnitine [mitochondrion] + stearoylcarnitine [cytoplasm] -> (R)-carnitine [cytoplasm] + stearoylcarnitine [mitochondrion] | several | - | HGNC:1421 | -
ARACHCPT1: carnitine acyltransferase I | icosanoyl-CoA + (R)-carnitine -> arachidyl carnitine + coenzyme A(4-) | cytoplasm | - | HGNC:18540 or HGNC:2328 or HGNC:2329 | -
CSNATr: carnitine O-acetyltransferase | acetyl-CoA(4-) + (R)-carnitine <-> O-acetyl-L-carnitine + coenzyme A(4-) | cytoplasm | 2.3.1.7 | HGNC:2342 | -
DMNONCOACRNCPT1 | (R)-carnitine + 4,8 dimethylnonanoyl-CoA <-> coenzyme A(4-) + O-(4,8-dimethylnonanoyl)carnitine | cytoplasm | - | - | -
DMNONCRNt: 4,8 dimethylnonanoyl carnitine transport (mitochondria) | O-(4,8-dimethylnonanoyl)carnitine [cytoplasm] <-> O-(4,8-dimethylnonanoyl)carnitine [mitochondrion] | several | - | - | -
C160CPT1: carnitine acyltransferase I | (R)-carnitine + palmitoyl-CoA(4-) -> coenzyme A(4-) + O-palmitoyl-L-carnitine | cytoplasm | 2.3.1.21 | HGNC:18540 or HGNC:2328 or HGNC:2329 | -
C161CPT1: production of palmitoleoylcarnitine | (R)-carnitine + (E)-hexadec-2-enoyl-CoA(4-) -> coenzyme A(4-) + O-palmitoleoylcarnitine | cytoplasm | - | HGNC:18540 or HGNC:2328 or HGNC:2329 | -
C161CRNt: C161 transport into the mitochondria | O-palmitoleoylcarnitine [cytoplasm] -> O-palmitoleoylcarnitine [mitochondrion] | several | - | HGNC:1421 | -
C161CPT2: transport of Hexadecenoyl-CoA into mitochondrial matrix | coenzyme A(4-) + O-palmitoleoylcarnitine -> (R)-carnitine + (E)-hexadec-2-enoyl-CoA(4-) | mitochondrion | - | HGNC:2330 | -
TTDCRNt: carnitine/acylcarnitine translocase | (R)-carnitine [mitochondrion] + O-tetradecanoyl-L-carnitine [cytoplasm] -> (R)-carnitine [cytoplasm] + O-tetradecanoyl-L-carnitine [mitochondrion] | several | - | HGNC:1421 | -
C161CPT12: carnitine O-palmitoyltransferase | (R)-carnitine + (E)-hexadec-2-enoyl-CoA(4-) -> coenzyme A(4-) + trans-Hexadec-2-enoyl carnitine | cytoplasm | - | HGNC:18540 or HGNC:2328 or HGNC:2329 | -
C161CRN2t: C161 transport into the mitochondria | trans-Hexadec-2-enoyl carnitine [cytoplasm] -> trans-Hexadec-2-enoyl carnitine [mitochondrion] | several | - | HGNC:1421 | -
C161CPT22: C161 transport into the mitochondria | coenzyme A(4-) + trans-Hexadec-2-enoyl carnitine -> (R)-carnitine + (E)-hexadec-2-enoyl-CoA(4-) | mitochondrion | - | HGNC:2330 | -
C180CPT1: carnitine acyltransferase I | (R)-carnitine + stearoyl-CoA(4-) -> coenzyme A(4-) + stearoylcarnitine | cytoplasm | - | HGNC:18540 or HGNC:2328 or HGNC:2329 | -
C181CPT1: transport of Octadecenoyl-CoA into mitochondrial matrix | (R)-carnitine + oleoyl-CoA(4-) -> coenzyme A(4-) + (9E)-octadec-9-enoylcarnitine | cytoplasm | - | HGNC:18540 or HGNC:2329 or HGNC:2328 or HGNC:2329 or HGNC:2329 or HGNC:2329 | -
ELAIDCRNt: transport into the mitochondria (carnitine) | (9E)-octadec-9-enoylcarnitine [cytoplasm] -> (9E)-octadec-9-enoylcarnitine [mitochondrion] | several | - | HGNC:1421 | -
C181CPT2: transport of Octadecenoyl-CoA into mitochondrial matrix | coenzyme A(4-) + (9E)-octadec-9-enoylcarnitine -> (R)-carnitine + oleoyl-CoA(4-) | mitochondrion | - | HGNC:2330 | -
ELAIDCPT2: carnitine transferase | coenzyme A(4-) + (9E)-octadec-9-enoylcarnitine -> (R)-carnitine + trans-2-octadecenoyl-CoA | mitochondrion | - | HGNC:2330 | -
C204CPT1: carnitine C20:4 transferase | arachidonoyl-CoA(4-) + (R)-carnitine -> C20:4 carnitine + coenzyme A(4-) | cytoplasm | - | HGNC:18540 or HGNC:2328 or HGNC:2329 | -
C204CRNt: arachidonic acid transport into the mitochondria | C20:4 carnitine [cytoplasm] -> C20:4 carnitine [mitochondrion] | several | - | HGNC:1421 | -
C204CPT2: arachidonic acid transport into the mitochondria | C20:4 carnitine + coenzyme A(4-) -> arachidonoyl-CoA(4-) + (R)-carnitine | mitochondrion | - | HGNC:2330 | -
C226CPT1: carnitine C22:6 transferase | docosahexaenoyl-CoA(4-) + (R)-carnitine -> cervonyl carnitine + coenzyme A(4-) | cytoplasm | - | HGNC:18540 or HGNC:2328 or HGNC:2329 | -
C226CRNt: C226 transport into the mitochondria | cervonyl carnitine [cytoplasm] -> cervonyl carnitine [mitochondrion] | several | - | - | -
C226CPT2: C226 transport into the mitochondria | cervonyl carnitine + coenzyme A(4-) -> docosahexaenoyl-CoA(4-) + (R)-carnitine | mitochondrion | - | HGNC:2330 | -
DCSPTN1CPT1: carnitine O-palmitoyltransferase | (R)-carnitine + docosa-4,7,10,13,16-pentaenoyl coenzyme A -> coenzyme A(4-) + docosa-4,7,10,13,16-pentaenoyl carnitine | cytoplasm | - | HGNC:18540 or HGNC:2328 or HGNC:2329 | -
DCSPTN1CRNt: transport into the mitochondria (carnitine) | docosa-4,7,10,13,16-pentaenoyl carnitine [cytoplasm] -> docosa-4,7,10,13,16-pentaenoyl carnitine [mitochondrion] | several | - | HGNC:1421 | -
DCSPTN1CPT2: carnitine transferase | coenzyme A(4-) + docosa-4,7,10,13,16-pentaenoyl carnitine -> (R)-carnitine + docosa-4,7,10,13,16-pentaenoyl coenzyme A | mitochondrion | - | HGNC:2330 | -
DLNLCGCPT1: carnitine O-palmitoyltransferase | (R)-carnitine + all-cis-icosa-8,11,14-trienoyl-CoA -> coenzyme A(4-) + dihomo-gamma-linolenyl carnitine | cytoplasm | - | HGNC:18540 or HGNC:2328 or HGNC:2329 | -
DLNLCGCRNt: transport into the mitochondria (carnitine) | dihomo-gamma-linolenyl carnitine [cytoplasm] -> dihomo-gamma-linolenyl carnitine [mitochondrion] | several | - | HGNC:1421 | -
DLNLCGCPT2: carnitine transferase | coenzyme A(4-) + dihomo-gamma-linolenyl carnitine -> (R)-carnitine + all-cis-icosa-8,11,14-trienoyl-CoA | mitochondrion | - | HGNC:2330 | -
EICOSTETCPT1: carnitine O-palmitoyltransferase | (R)-carnitine + (8Z,11Z,14Z,17Z)-icosatetraenoyl-CoA(4-) -> coenzyme A(4-) + Eicosatetranoyl carnitine | cytoplasm | - | HGNC:18540 or HGNC:2328 or HGNC:2329 | -
EICOSTETCRNt: transport into the mitochondria (carnitine) | Eicosatetranoyl carnitine [cytoplasm] -> Eicosatetranoyl carnitine [mitochondrion] | several | - | HGNC:1421 | -
EICOSTETCPT2: carnitine transferase | coenzyme A(4-) + Eicosatetranoyl carnitine -> (R)-carnitine + (8Z,11Z,14Z,17Z)-icosatetraenoyl-CoA(4-) | mitochondrion | - | HGNC:2330 | -
ELAIDCPT1: carnitine O-palmitoyltransferase | (R)-carnitine + trans-2-octadecenoyl-CoA -> coenzyme A(4-) + (9E)-octadec-9-enoylcarnitine | cytoplasm | - | HGNC:18540 or HGNC:2328 or HGNC:2329 | -
HPDCACRNCPT1: carnitine fatty-acyl transferase | (R)-carnitine + heptadecanoyl coa -> coenzyme A(4-) + heptadecanoyl carnitine | cytoplasm | - | HGNC:18540 or HGNC:2328 or HGNC:2329 | -
HPDCACRNt: heptadecanoate transport into the mitochondria | heptadecanoyl carnitine [cytoplasm] -> heptadecanoyl carnitine [mitochondrion] | several | - | HGNC:1421 | -
HPDCACRNCPT2: heptadecanoate transport into the mitochondria | coenzyme A(4-) + heptadecanoyl carnitine -> (R)-carnitine + heptadecanoyl coa | mitochondrion | - | HGNC:2330 | -
LNELDCCPT1: carnitine O-palmitoyltransferase | (R)-carnitine + linoelaidyl coenzyme A -> coenzyme A(4-) + O-linoelaidylcarnitine | cytoplasm | - | HGNC:18540 or HGNC:2328 or HGNC:2329 | -
LNELDCCRNt: transport into the mitochondria (carnitine) | O-linoelaidylcarnitine [cytoplasm] -> O-linoelaidylcarnitine [mitochondrion] | several | - | HGNC:1421 | -
LNELDCCPT2: carnitine transferase | coenzyme A(4-) + O-linoelaidylcarnitine -> (R)-carnitine + linoelaidyl coenzyme A | mitochondrion | - | HGNC:2330 | -
LNLCCPT1: carnitine O-palmitoyltransferase | (R)-carnitine + linoleoyl-CoA -> coenzyme A(4-) + O-linoleoylcarnitine | cytoplasm | - | HGNC:18540 or HGNC:2328 or HGNC:2329 | -
LNLCCRNt: transport into the mitochondria (carnitine) | O-linoleoylcarnitine [cytoplasm] -> O-linoleoylcarnitine [mitochondrion] | several | - | - | -
LNLCCPT2: carnitine transferase | coenzyme A(4-) + O-linoleoylcarnitine -> (R)-carnitine + linoleoyl-CoA | mitochondrion | - | HGNC:2330 | -
LNLNCACPT1: carnitine O-palmitoyltransferase | (R)-carnitine + alpha-linolenoyl-CoA -> coenzyme A(4-) + alpha-linolenyl carnitine | cytoplasm | - | HGNC:18540 or HGNC:2328 or HGNC:2329 | -
LNLNCACRNt: transport into the mitochondria (carnitine) | alpha-linolenyl carnitine [cytoplasm] -> alpha-linolenyl carnitine [mitochondrion] | several | - | HGNC:1421 | -
LNLNCACPT2: carnitine transferase | coenzyme A(4-) + alpha-linolenyl carnitine -> (R)-carnitine + alpha-linolenoyl-CoA | mitochondrion | - | HGNC:2330 | -
LNLNCGCPT1: carnitine O-palmitoyltransferase | (R)-carnitine + gamma-linolenoyl-CoA(4-) -> coenzyme A(4-) + gamma-linolenyl carnitine | cytoplasm | - | HGNC:18540 or HGNC:2328 or HGNC:2329 | -
LNLNCGCRNt: transport into the mitochondria (carnitine) | gamma-linolenyl carnitine [cytoplasm] -> gamma-linolenyl carnitine [mitochondrion] | several | - | HGNC:1421 | -
LNLNCGCPT2: carnitine transferase | coenzyme A(4-) + gamma-linolenyl carnitine -> (R)-carnitine + gamma-linolenoyl-CoA(4-) | mitochondrion | - | HGNC:2330 | -
PTDCACRNCPT1: carnitine fatty-acyl transferase | (R)-carnitine + pentadecanoyl Coenzyme A -> coenzyme A(4-) + pendtadenoyl carnitine | cytoplasm | - | HGNC:18540 or HGNC:2328 or HGNC:2329 | -
PTDCACRNt: pentadecanoate transport into the mitochondria | pendtadenoyl carnitine [cytoplasm] -> pendtadenoyl carnitine [mitochondrion] | several | - | HGNC:1421 | -
PTDCACRNCPT2: pentadecanoate transport into the mitochondria | coenzyme A(4-) + pendtadenoyl carnitine -> (R)-carnitine + pentadecanoyl Coenzyme A | mitochondrion | - | HGNC:2330 | -
RTOTALCRNCPT1: carnitine fatty-acyl transferase | fatty acyl-CoA + (R)-carnitine -> O-acyl-L-carnitine + coenzyme A(4-) + 4 proton | cytoplasm | - | HGNC:18540 or HGNC:2328 or HGNC:2329 | -
RTOTALCRNt: R group transport into the mitochondria | O-acyl-L-carnitine [cytoplasm] -> O-acyl-L-carnitine [mitochondrion] | several | - | HGNC:1421 | -
RTOTALCRNCPT2: R group transport into the mitochondria | O-acyl-L-carnitine + coenzyme A(4-) + 4 proton -> fatty acyl-CoA + (R)-carnitine | mitochondrion | - | HGNC:2330 | -
STRDNCCPT1: carnitine O-palmitoyltransferase | (R)-carnitine + (6Z,9Z,12Z,15Z)-octadecatetraenoyl-CoA(4-) -> coenzyme A(4-) + stearidonyl carnitine | cytoplasm | - | HGNC:18540 or HGNC:2328 or HGNC:2329 | -
STRDNCCRNt: transport into the mitochondria (carnitine) | stearidonyl carnitine [cytoplasm] -> stearidonyl carnitine [mitochondrion] | several | - | HGNC:1421 | -
STRDNCCPT2: carnitine transferase | coenzyme A(4-) + stearidonyl carnitine -> (R)-carnitine + (6Z,9Z,12Z,15Z)-octadecatetraenoyl-CoA(4-) | mitochondrion | - | HGNC:2330 | -
TMNDNCCPT1: carnitine O-palmitoyltransferase | (R)-carnitine + (5Z,8Z,11Z,14Z,17Z)-icosapentaenoyl-CoA(4-) -> coenzyme A(4-) + Timnodonyl carnitine | cytoplasm | - | HGNC:18540 or HGNC:2328 or HGNC:2329 | -
TMNDNCCRNt: transport into the mitochondria (carnitine) | Timnodonyl carnitine [cytoplasm] -> Timnodonyl carnitine [mitochondrion] | several | - | HGNC:1421 | -
TMNDNCCPT2: carnitine transferase | coenzyme A(4-) + Timnodonyl carnitine -> (R)-carnitine + (5Z,8Z,11Z,14Z,17Z)-icosapentaenoyl-CoA(4-) | mitochondrion | - | HGNC:2330 | -
TTDCPT1: carnitine acyltransferase I | (R)-carnitine + myristoyl-CoA(4-) -> coenzyme A(4-) + O-tetradecanoyl-L-carnitine | cytoplasm | - | HGNC:18540 or HGNC:2328 or HGNC:2329 | -
VACCCPT1: carnitine O-palmitoyltransferase | (R)-carnitine + (11E)-octadecenoyl-CoA(4-) -> coenzyme A(4-) + (R)-oleoylcarnitine | cytoplasm | - | HGNC:18540 or HGNC:2328 or HGNC:2329 | -
VACCCRNt: transport into the mitochondria (carnitine) | (R)-oleoylcarnitine [cytoplasm] -> (R)-oleoylcarnitine [mitochondrion] | several | - | HGNC:1421 | -
VACCCPT2: carnitine transferase | coenzyme A(4-) + (R)-oleoylcarnitine -> (R)-carnitine + (11E)-octadecenoyl-CoA(4-) | mitochondrion | - | HGNC:2330 | -
TTDCPT2: carnitine acyltransferase II | coenzyme A(4-) + O-tetradecanoyl-L-carnitine -> (R)-carnitine + myristoyl-CoA(4-) | mitochondrion | - | HGNC:2330 | -
C180CPT2: carnitine acyltransferase II | coenzyme A(4-) + stearoylcarnitine -> (R)-carnitine + stearoyl-CoA(4-) | mitochondrion | - | HGNC:2330 | -
C160CPT2: carnitine acyltransferase II | coenzyme A(4-) + O-palmitoyl-L-carnitine -> (R)-carnitine + palmitoyl-CoA(4-) | mitochondrion | 2.3.1.21 | HGNC:2330 | -
DMHPTCRNt: 2,6 dimethylheptanoyl crn transport | 2,6 dimethylheptanoyl carnitine [cytoplasm] <-> 2,6 dimethylheptanoyl carnitine [mitochondrion] | several | - | - | -

Genes: HGNC:18540, HGNC:2328, HGNC:2329, HGNC:2330, HGNC:2342, HGNC:1421